One subsystem of AGORA2 Pseudomonas aeruginosa AH16, a genome-scale metabolic model of Pseudomonas aeruginosa AH16, version 2.01: 5 reactions and 9 genes.
Reactions are grouped by the subsystem they have in other AGORA2 strains.

reaction | equation | compartment | EC | gene rule | PMID
Propanoate:CoA ligase (AMP-forming) irreversible | ATP + proton + Propionate => Propinol adenylate + Diphosphate | cytoplasm | - | WP_016852165.1 or B223_RS0104435 or WP_003110260.1 or B223_RS0116710 | -
Propinol Adenylate:Coa Ligase (AMP-Forming) Ec:6.2.1.17 Ec:6.2.1.1 | Propinol adenylate + Coenzyme A <=> AMP + proton + Propanoyl-CoA | cytoplasm | 6.2.1.17 | B223_RS0104435 or WP_016852165.1 or WP_003110260.1 or B223_RS0116710 | -
ATP:(R)-Glycerate 3-Phosphotransferase Ec:2.7.1.31 | ATP + D-glycerate => 3-Phospho-D-glycerate + ADP + proton | cytoplasm | 2.7.1.31 | B223_RS0107940 or B223_RS0127405 or B223_RS0108360 | -
Isocitrate:NADP+ Oxidoreductase (Decarboxylating) Ec:1.1.1.42 | Isocitrate + Nicotinamide adenine dinucleotide phosphate <=> oxalatosuccinate(3-) + proton + Nicotinamide adenine dinucleotide phosphate - reduced | cytoplasm | 1.1.1.42 | B223_RS0119295 or B223_RS0119300 | -
Oxalosuccinate:NADP+ Oxidoreductase (Decarboxylating) Ec:1.1.1.42 | oxalatosuccinate(3-) + proton => 2-Oxoglutarate + Carbon dioxide | cytoplasm | 1.1.1.42 | B223_RS0119295 or B223_RS0119300 | -

Subsystem: Unassigned